A KEGG organism pathway
Organism: Erythrobacter sp. JK5 (Prokaryotes > Bacteria > Alphaproteobacteria > Erythrobacter)
Genes are placed on KEGG's reference pathway by orthology. The organism may not use every step.

[Genes]
KDC96_08815: D-alanine--D-alanine ligase [K01921; EC 6.3.2.4]
alr (KDC96_04835): (GenBank) alanine racemase [K01775; EC 5.1.1.1]
KDC96_08850: UDP-N-acetylmuramoyl-tripeptide--D-alanyl-D-alanine ligase [K01929; EC 6.3.2.10]
mraY (KDC96_08845): (GenBank) phospho-N-acetylmuramoyl-pentapeptide-transferase [K01000; EC 2.7.8.13]
murG (KDC96_08830): (GenBank) undecaprenyldiphospho-muramoylpentapeptide beta-N-acetylglucosaminyltransferase [K02563; EC 2.4.1.227]

Name of this pathway: Vancomycin resistance - Erythrobacter sp. JK5
KEGG pathway eryt01502
Class: Human Diseases > Drug resistance: antimicrobial
